partial TCA cycle (obligate autotrophs) in an organism or community that the file does not name
Subsystem of GCA_000297775.1 (dienerlab/2026_strain_course), a genome-scale metabolic model of an organism or community that the file does not name. It holds 15 reactions and 5 genes.

1. (S)-malate hydro-lyase (fumarate-forming) (rxn00799_c0), EC 4.2.1.2
   L-Malate <-> H2O + Fumarate  (cytosol)
   Genes: JH815513_1_303 or JH815514_1_7

2. fumarate reductase (rxn08527_c0), EC 1.3.5.1
   Fumarate + Menaquinol 8 -> Succinate + Menaquinone 8  (cytosol)
   Genes: JH815513_1_304 or JH815513_1_305

3. fumarate reductase complex (i.e. FRD, involved in anaerobic respiration, repressed in aerobic respiration) (rxn09272_c0), EC 1.3.5.1
   Succinate + Ubiquinone-8 -> Fumarate + Ubiquinol-8  (cytosol)
   Genes: JH815513_1_304 or JH815513_1_305

4. fumarate reductase (rxn08528_c0), EC 1.3.5.1
   Fumarate + 2-Demethylmenaquinol 8 -> Succinate + 2-Demethylmenaquinone 8  (cytosol)
   Genes: JH815513_1_304 or JH815513_1_305

5. Succinic dehydrogenase (rxn09417_c0), EC 1.3.5.1
   Succinate + Ubiquinone-6 -> Fumarate + Ubiquinol-6  (cytosol)
   Genes: JH815513_1_304 or JH815513_1_305

6. fumarate reductase (rxn10619_c0), EC 1.3.5.1
   Fumarate + Menaquinol6 -> Succinate + Menaquinone6  (cytosol)
   Genes: JH815513_1_304 or JH815513_1_305

7. succinate dehydrogenase (menaquinol 7:0 proton) (rxn13706_c0), EC 1.3.5.1
   Fumarate [cytosol] + mql7 [extracellular space] <-> Succinate [cytosol] + Menaquinone 7 [extracellular space]
   Genes: JH815513_1_304 or JH815513_1_305

8. succinate dehydrogenase (methylmenaquinol 7: 0proton) (rxn13707_c0), EC 1.3.5.1
   Fumarate [cytosol] + methymenaquinol 7 [extracellular space] -> Succinate [cytosol] + methylmenaquinone 7 [extracellular space]
   Genes: JH815513_1_304 or JH815513_1_305

9. citrate hydroxymutase (rxn00973_c0), EC 4.2.1.3
   Citrate <-> Isocitrate  (cytosol)
   Genes: JH815519_1_30

10. isocitrate hydro-lyase (cis-aconitate-forming) (rxn01388_c0), EC 4.2.1.3
   Isocitrate <-> H2O + cis-Aconitate  (cytosol)
   Genes: JH815519_1_30

11. citrate hydro-lyase (cis-aconitate-forming) (rxn00974_c0), EC 4.2.1.3
   Citrate <-> H2O + cis-Aconitate  (cytosol)
   Genes: JH815519_1_30

12. isocitrate hydro-lyase (cis-aconitate-forming) (rxn15280_c0), EC 4.2.1.3
   D-threo-Isocitric acid <-> H2O + cis-Aconitate  (cytosol)
   Genes: JH815519_1_30

13. isocitrate hydro-lyase (cis-aconitate-forming) (rxn15281_c0), EC 4.2.1.3
   D-erythro-Isocitric acid <-> H2O + cis-Aconitate  (cytosol)
   Genes: JH815519_1_30

14. citrate hydroxymutase (rxn15171_c0), EC 4.2.1.3
   Citrate <-> D-threo-Isocitric acid  (cytosol)
   Genes: JH815519_1_30

15. citrate hydroxymutase (rxn15172_c0), EC 4.2.1.3
   Citrate <-> D-erythro-Isocitric acid  (cytosol)
   Genes: JH815519_1_30